Pyruvate metabolism in an organism or community that the file does not name
Subsystem of Phyllobacterium_sp_MAG_01_testmultiplegenomes (TheMEMOLab/SalmonMicrobialGenomeAtlas_SMGA), a genome-scale metabolic model of an organism or community that the file does not name. It holds 8 reactions and 8 genes.
The model file names no subsystems; reactions are grouped by the subsystem or pathway that their identifiers have in BiGG, VMH, KEGG or MetaCyc, so a group may be only a fragment of its pathway.

reaction | equation | compartment | EC | gene rule | PMID
R_rxn00330: acetyl CoA glyoxylate C acetyltransferase thioester hydrolysing carboxymethyl forming | H2O + Glyoxylate + Acetyl-CoA => H+ + CoA + L-Malate | cytosol | 2.3.3.9, 4.1.3.2 | Phyllobacterium_sp._MAG_01__testmultiplegenomes.RAST.CDS.2714 | -
R_rxn00159: S malate NAD plus oxidoreductase decarboxylating | NAD+ + L-Malate => CO2 + Pyruvate + NADH | cytosol | 1.1.1.38, 1.1.1.39 | Phyllobacterium_sp._MAG_01__testmultiplegenomes.RAST.CDS.3932 | -
R_rxn00145: S Lactate ferricytochrome c 2 oxidoreductase | 2 Ferricytochrome c-553 + L-Lactate <=> 2 H+ + Pyruvate + 2 Ferrocytochrome c-553 | cytosol | 1.1.2.3 | Phyllobacterium_sp._MAG_01__testmultiplegenomes.RAST.CDS.4073 | -
R_rxn00146: Lactate ferricytochrome c 2 oxidoreductase | 2 Ferricytochrome c-553 + D-Lactate <=> 2 H+ + Pyruvate + 2 Ferrocytochrome c-553 | cytosol | 1.1.2.4 | Phyllobacterium_sp._MAG_01__testmultiplegenomes.RAST.CDS.186 | -
R_rxn00151: ATP pyruvate phosphate phosphotransferase | ATP + Phosphate + Pyruvate => 2 H+ + Diphosphate + AMP + Phosphoenolpyruvate | cytosol | 2.7.9.1 | Phyllobacterium_sp._MAG_01__testmultiplegenomes.RAST.CDS.3053 | -
R_rxn01053: S lactaldehyde NAD plus oxidoreductase | H2O + NAD+ + L-Lactaldehyde <=> 2 H+ + NADH + L-Lactate | cytosol | 1.2.1.-, 1.2.1.21, 1.2.1.22 | Phyllobacterium_sp._MAG_01__testmultiplegenomes.RAST.CDS.1980 | -
R_rxn01274: S Lactoylglutathione hydrolase | H2O + lgt_S => H+ + Reduced glutathione + D-Lactate | cytosol | 3.1.2.6 | Phyllobacterium_sp._MAG_01__testmultiplegenomes.RAST.CDS.2464 | -
R_rxn01834: S Lactoylglutathione methylglyoxal lyase isomerizing | lgt_S <=> Reduced glutathione + Methylglyoxal | cytosol | 4.4.1.5 | Phyllobacterium_sp._MAG_01__testmultiplegenomes.RAST.CDS.30 | -

Genes: Phyllobacterium_sp._MAG_01__testmultiplegenomes.RAST.CDS.4073, Phyllobacterium_sp._MAG_01__testmultiplegenomes.RAST.CDS.186, Phyllobacterium_sp._MAG_01__testmultiplegenomes.RAST.CDS.3053, Phyllobacterium_sp._MAG_01__testmultiplegenomes.RAST.CDS.3932, Phyllobacterium_sp._MAG_01__testmultiplegenomes.RAST.CDS.2714, Phyllobacterium_sp._MAG_01__testmultiplegenomes.RAST.CDS.1980, Phyllobacterium_sp._MAG_01__testmultiplegenomes.RAST.CDS.2464, Phyllobacterium_sp._MAG_01__testmultiplegenomes.RAST.CDS.30